Path2Models BMID000000140579: Lipoic acid metabolism
Organism: Acidiphilium multivorum (strain DSM 11245 / JCM 8867 / AIU301)
4 reactions and 2 genes.
The model assigns no subsystems; reactions are grouped by the KEGG pathway of their KEGG reaction, so a group may be only a fragment of its pathway. Arrows are two-way because the pipeline did not curate directions.

1. protein N6-(octanoyl)lysine:sulfur sulfurtransferase (MNXR60506_i), EC 2.8.1.8
   2 5'-deoxyadenosine + 2 L-methionine zwitterion + a [lipoyl-carrier protein] N6-lipoyl-L-lysine <=> 2 S-adenosyl-L-methionine + Protein N6-(octanoyl)lysine + 2 a sulfur acceptor  (intracellular)
   Genes: ACMV_31620
   KEGG R07767

2. octanoyl-[acp]:protein N6-octanoyltransferase (MNXR48828_i), EC 2.3.1.181
   apoprotein + octanoyl-[acyl-carrier protein] <=> Protein N6-(octanoyl)lysine + holo-[acyl-carrier protein]  (intracellular)
   Genes: ACMV_25410
   KEGG R07766

3. lipoyl-[acp]:protein N6-lipoyltransferase (MNXR60508_i), EC 2.3.1.181
   holo-[acyl-carrier protein] + a [lipoyl-carrier protein] N6-lipoyl-L-lysine <=> Lipoyl-[acp] + apoprotein  (intracellular)
   Genes: ACMV_25410
   KEGG R07769

4. octanoyl-[acp]:sulfur sulfurtransferase (MNXR60507_i), EC 2.8.1.8
   2 5'-deoxyadenosine + 2 L-methionine zwitterion + Lipoyl-[acp] <=> 2 S-adenosyl-L-methionine + 2 a sulfur acceptor + octanoyl-[acyl-carrier protein]  (intracellular)
   Genes: ACMV_31620
   KEGG R07768

Genes: ACMV_31620, ACMV_25410